One subsystem of CD196 (qBioTurin/EpiCell_CDifficile), a genome-scale metabolic model of Clostridioides difficile CD196: 21 reactions and 24 genes.

reaction | equation | compartment | EC | gene rule | PMID
aspartate kinase, irreversible | ATP + L-aspartate(1-) → ADP + 4-Phospho-L-aspartate | cytosol | - | 645462.11.peg.1244 or 645462.11.peg.2037 | -
aspartate-semialdehyde dehydrogenase | Nicotinamide adenine dinucleotide phosphate + hydrogenphosphate + L-Aspartate 4-semialdehyde ⇌ proton + Nicotinamide adenine dinucleotide phosphate - reduced + 4-Phospho-L-aspartate | cytosol | 1.2.1.11 | 645462.11.peg.3234 | -
homoserine dehydrogenase (NADH) | Nicotinamide adenine dinucleotide + L-homoserine ⇌ proton + Nicotinamide adenine dinucleotide - reduced + L-Aspartate 4-semialdehyde | cytosol | - | 645462.11.peg.1075 or 645462.11.peg.1591 or 645462.11.peg.2404 | -
homoserine dehydrogenase (NADPH) | Nicotinamide adenine dinucleotide phosphate + L-homoserine ⇌ proton + Nicotinamide adenine dinucleotide phosphate - reduced + L-Aspartate 4-semialdehyde | cytosol | 1.1.1.3 | 645462.11.peg.1075 or 645462.11.peg.1591 or 645462.11.peg.2404 | -
homoserine kinase | ATP + L-homoserine → proton + ADP + O-phosphonato-L-homoserine(2-) | cytosol | 2.7.1.39 | 645462.11.peg.2106 or 645462.11.peg.3572 | -
threonine synthase | Water + O-phosphonato-L-homoserine(2-) → hydrogenphosphate + L-threonine | cytosol | 4.2.3.1 | 645462.11.peg.2105 | -
Threonine Aldolase | L-threonine ⇌ Glycine + acetaldehyde | cytosol | - | 645462.11.peg.2586 | -
glycine-cleavage complex | proton + Glycine + Lipoylprotein → carbon dioxide + S-Aminomethyldihydrolipoylprotein | cytosol | 1.4.4.2 | 645462.11.peg.1672 or 645462.11.peg.1673 | -
glycine cleavage complex | 5,6,7,8-Tetrahydrofolate + S-Aminomethyldihydrolipoylprotein → Ammonium + Dihydrolipolprotein + 5,10-Methylenetetrahydrofolate | cytosol | 2.1.2.10 | 645462.11.peg.718 | -
glycine-cleavage complex | Nicotinamide adenine dinucleotide + Dihydrolipolprotein → proton + Nicotinamide adenine dinucleotide - reduced + Lipoylprotein | cytosol | 1.8.1.4 | 645462.11.peg.712 or (645462.11.peg.718 and 645462.11.peg.1672 and 645462.11.peg.1673) or (645462.11.peg.718) | -
glycine hydroxymethyltransferase, reversible | 5,6,7,8-Tetrahydrofolate + L-serine ⇌ Water + Glycine + 5,10-Methylenetetrahydrofolate | cytosol | 2.1.2.1 | 645462.11.peg.2724 or 645462.11.peg.2841 | -
L-threonine dehydrogenase | Nicotinamide adenine dinucleotide + L-threonine → proton + Nicotinamide adenine dinucleotide - reduced + L-2-amino-3-oxobutanoic acid | cytosol | 1.1.1.103 | 645462.11.peg.1821 | -
L-2-amino-3-oxobutanoate decarboxylation (spontaneous) | proton + L-2-amino-3-oxobutanoic acid → carbon dioxide + ammonioacetone | cytosol | 1.1.1.381 | - | -
aminopropanol dehydrogenase | proton + Nicotinamide adenine dinucleotide - reduced + ammonioacetone → Nicotinamide adenine dinucleotide + 1-Aminopropan-2-ol | cytosol | - | - | -
L-threonine deaminase | L-threonine → 2-Oxobutanoate + Ammonium | cytosol | 4.3.1.19 | 645462.11.peg.2511 | -
2-Oxobutanoate dehydrogenase, cytosolic | Nicotinamide adenine dinucleotide + Coenzyme A + 2-Oxobutanoate → Nicotinamide adenine dinucleotide - reduced + carbon dioxide + Propanoyl-CoA | cytosol | - | - | -
3-Phospho-D-glycerateNAD+ 2-oxidoreductase | Nicotinamide adenine dinucleotide + 3-Phospho-D-glycerate ⇌ proton + Nicotinamide adenine dinucleotide - reduced + 3-phosphonatooxypyruvate(3-) | cytosol | - | 645462.11.peg.3325 or 645462.11.peg.916 | -
phosphoserine transaminase | L-glutamate(1-) + 3-phosphonatooxypyruvate(3-) → 2-Oxoglutarate + O-Phospho-L-serine | cytosol | 2.6.1.52 | 645462.11.peg.2525 | -
phosphoserine phosphatase (L-serine) | Water + O-Phospho-L-serine → hydrogenphosphate + L-serine | cytosol | 3.1.3.3 | 645462.11.peg.339 or 645462.11.peg.904 | -
serine-pyruvate aminotransferase | pyruvate + L-serine ⇌ L-alanine + 3-hydroxypyruvate | cytosol | 2.6.1.51 | 645462.11.peg.915 | -
Hydroxypyruvate reductase (L-serine) | proton + Nicotinamide adenine dinucleotide - reduced + Ammonium + 3-hydroxypyruvate → Nicotinamide adenine dinucleotide + Water + L-serine | cytosol | - | - | -

Genes: 645462.11.peg.3234, 645462.11.peg.1244, 645462.11.peg.2037, 645462.11.peg.1672, 645462.11.peg.1673, 645462.11.peg.718, 645462.11.peg.712, 645462.11.peg.2724, 645462.11.peg.2841, 645462.11.peg.1075, 645462.11.peg.1591, 645462.11.peg.2404, 645462.11.peg.2106, 645462.11.peg.3572, 645462.11.peg.3325, 645462.11.peg.916, 645462.11.peg.2525, 645462.11.peg.339, 645462.11.peg.904, 645462.11.peg.915, 645462.11.peg.2586, 645462.11.peg.1821, 645462.11.peg.2511, 645462.11.peg.2105

Subsystem: Glycine, serine, alanine and threonine metabolism